Pathway: Biosynthesis of cofactors - Phocaeicola dorei HS1_L_3_B_079 (part 2 of 2)
KEGG pathway bdh01240
Organism: Phocaeicola dorei HS1_L_3_B_079 (Prokaryotes > Bacteria > Bacteroidota > Phocaeicola)
Projected from a reference pathway through KEGG orthologs, so not all of it need apply to this organism.

[Adenine ribonucleotide biosynthesis, IMP => ADP,ATP (module M00049, complete in this genome)]
1. IMP => N6-(1,2-Dicarboxyethyl)-AMP. GTP + IMP + L-Aspartate <=> GDP + Orthophosphate + N6-(1,2-Dicarboxyethyl)-AMP (R01135, EC 6.3.4.4). Catalysed by adenylosuccinate synthase: GV66_10400.
2. N6-(1,2-Dicarboxyethyl)-AMP => AMP. N6-(1,2-Dicarboxyethyl)-AMP <=> Fumarate + AMP (R01083, EC 4.3.2.2). Catalysed by adenylosuccinate lyase: GV66_08420.
3. AMP => ADP. ATP + AMP <=> 2 ADP (R00127, EC 2.7.4.3). Catalysed by adenylate kinase: GV66_08710.
4. ADP => ATP. ATP + NDP <=> ADP + Nucleoside triphosphate (R00331, EC 2.7.4.6). Catalysed by nucleoside-diphosphate kinase: GV66_02555.

[C1-unit interconversion, prokaryotes (module M00140, complete in this genome)]
1. Tetrahydrofolate => 5,10-Methylenetetrahydrofolate. 5,10-Methylenetetrahydrofolate + Glycine + H2O <=> Tetrahydrofolate + L-Serine (R00945, EC 2.1.2.1). Catalysed by glycine hydroxymethyltransferase: glyA (GV66_18005).
2. 5,10-Methylenetetrahydrofolate <=> 5,10-Methenyltetrahydrofolate. 5,10-Methylenetetrahydrofolate + NADP+ <=> 5,10-Methenyltetrahydrofolate + NADPH (R01220, EC 1.5.1.5). Catalysed by methylenetetrahydrofolate dehydrogenase (NADP+) / methenyltetrahydrofolate cyclohydrolase: GV66_11245.
3. 5,10-Methenyltetrahydrofolate <=> 10-Formyltetrahydrofolate. 5,10-Methenyltetrahydrofolate + H2O <=> 10-Formyltetrahydrofolate + H+ (R01655, EC 3.5.4.9). Catalysed by methylenetetrahydrofolate dehydrogenase (NADP+) / methenyltetrahydrofolate cyclohydrolase: GV66_11245; methenyltetrahydrofolate cyclohydrolase: GV66_01890.
4. 10-Formyltetrahydrofolate => Tetrahydrofolate. Tetrahydrofolate + Formate + ATP <=> ADP + Orthophosphate + 10-Formyltetrahydrofolate (R00943, EC 6.3.4.3). Catalysed by formate--tetrahydrofolate ligase: GV66_16015.

[Lipoic acid biosynthesis, plants and bacteria, octanoyl-ACP => dihydrolipoyl-E2/H (module M00881, complete in this genome)]
1. Octanoyl-[acp] => [Lipoyl-carrier protein E2]-N6-octanoyl-L-lysine. Octanoyl-[acp] + Lipoyl-carrier protein E2 <=> [Lipoyl-carrier protein E2]-N6-octanoyl-L-lysine + Acyl-carrier protein (R12427, EC 2.3.1.181). Catalysed by lipoyl(octanoyl) transferase: GV66_16070.
2. [Lipoyl-carrier protein E2]-N6-octanoyl-L-lysine => Enzyme N6-(dihydrolipoyl)lysine. [Lipoyl-carrier protein E2]-N6-octanoyl-L-lysine + [Fe-S] cluster scaffold protein carrying a [4Fe-4S]2+ cluster + 2 S-Adenosyl-L-methionine + 2 Reduced [2Fe-2S] ferredoxin + 8 H+ <=> Enzyme N6-(dihydrolipoyl)lysine + [Fe-S] cluster scaffold protein + 2 Hydrogen sulfide + 4 Fe2+ + 2 L-Methionine + 2 5'-Deoxyadenosine + 2 Oxidized [2Fe-2S] ferredoxin (R12423, EC 2.8.1.8). Catalysed by lipoyl synthase: GV66_10235.
3. From the substrate of step 1: Octanoyl-[acp] => [Glycine cleavage system H]-N6-octanoyl-L-lysine. Octanoyl-[acp] + Glycine cleavage system H <=> [Glycine cleavage system H]-N6-octanoyl-L-lysine + Acyl-carrier protein (R12428, EC 2.3.1.181). Catalysed by lipoyl(octanoyl) transferase: GV66_16070.
4. [Glycine cleavage system H]-N6-octanoyl-L-lysine => Dihydrolipoylprotein. [Glycine cleavage system H]-N6-octanoyl-L-lysine + [Fe-S] cluster scaffold protein carrying a [4Fe-4S]2+ cluster + 2 S-Adenosyl-L-methionine + 2 Reduced [2Fe-2S] ferredoxin + 8 H+ <=> Dihydrolipoylprotein + [Fe-S] cluster scaffold protein + 2 Hydrogen sulfide + 4 Fe2+ + 2 L-Methionine + 2 5'-Deoxyadenosine + 2 Oxidized [2Fe-2S] ferredoxin (R12424, EC 2.8.1.8). Catalysed by lipoyl synthase: GV66_10235.

[Thiamine biosynthesis, prokaryotes, AIR (+ DXP/tyrosine) => TMP/TPP (module M00127, partly present)]
1. Sulfur-carrier protein => Adenylyl-[sulfur-carrier protein]. Reaction R07459. No gene is listed for this step.
2. Adenylyl-[sulfur-carrier protein] => Thiocarboxy-[sulfur-carrier protein]. Reaction R07461. No gene is listed for this step.
3. New starting compound: L-Tyrosine => Iminoglycine. L-Tyrosine + S-Adenosyl-L-methionine + Reduced acceptor <=> Iminoglycine + 4-Cresol + 5'-Deoxyadenosine + L-Methionine + Acceptor (R10246, EC 4.1.99.19). Catalysed by 2-iminoacetate synthase: thiH (GV66_01985), thiH (GV66_18380).
4. 1-Deoxy-D-xylulose 5-phosphate + Iminoglycine + Thiocarboxy-[sulfur-carrier protein] => 2-[(2R,5Z)-2-Carboxy-4-methylthiazol-5(2H)-ylidene]ethyl phosphate. 1-Deoxy-D-xylulose 5-phosphate + Iminoglycine + Thiocarboxy-[sulfur-carrier protein] <=> 2-[(2R,5Z)-2-Carboxy-4-methylthiazol-5(2H)-ylidene]ethyl phosphate + Sulfur-carrier protein + 2 H2O (R10247, EC 2.8.1.10). Catalysed by thiazole synthase: GV66_18360.
5. 2-[(2R,5Z)-2-Carboxy-4-methylthiazol-5(2H)-ylidene]ethyl phosphate => 2-(2-Carboxy-4-methylthiazol-5-yl)ethyl phosphate. Reaction R09977. No gene is listed for this step.
6. New starting compound: Aminoimidazole ribotide => 4-Amino-2-methyl-5-(phosphooxymethyl)pyrimidine. Aminoimidazole ribotide + S-Adenosyl-L-methionine <=> 4-Amino-2-methyl-5-(phosphooxymethyl)pyrimidine + 5'-Deoxyadenosine + L-Methionine + Formate + CO (R03472, EC 4.1.99.17). Catalysed by phosphomethylpyrimidine synthase: GV66_18365.
7. 4-Amino-2-methyl-5-(phosphooxymethyl)pyrimidine => 4-Amino-5-hydroxymethyl-2-methylpyrimidine diphosphate. ATP + 4-Amino-2-methyl-5-(phosphooxymethyl)pyrimidine <=> ADP + 4-Amino-5-hydroxymethyl-2-methylpyrimidine diphosphate (R04509, EC 2.7.4.7). Catalysed by hydroxymethylpyrimidine/phosphomethylpyrimidine kinase: GV66_21220.
8. 4-Amino-5-hydroxymethyl-2-methylpyrimidine diphosphate + 2-(2-Carboxy-4-methylthiazol-5-yl)ethyl phosphate => Thiamin monophosphate. 4-Amino-5-hydroxymethyl-2-methylpyrimidine diphosphate + 2-(2-Carboxy-4-methylthiazol-5-yl)ethyl phosphate <=> Thiamin monophosphate + Diphosphate + CO2 (R10712, EC 2.5.1.3). Catalysed by thiamine-phosphate pyrophosphorylase: GV66_18355, GV66_18400.
9. Thiamin monophosphate => Thiamin diphosphate. ATP + Thiamin monophosphate <=> ADP + Thiamin diphosphate (R00617, EC 2.7.4.16). Catalysed by thiamine-monophosphate kinase: GV66_08295.

[Menaquinone biosynthesis, chorismate (+ polyprenyl-PP) => menaquinol (module M00116, partly present)]
1. Chorismate <=> Isochorismate. Reaction R01717. No gene is listed for this step.
2. Isochorismate => 2-Succinyl-5-enolpyruvyl-6-hydroxy-3-cyclohexene-1-carboxylate. Isochorismate + 2-Oxoglutarate <=> 2-Succinyl-5-enolpyruvyl-6-hydroxy-3-cyclohexene-1-carboxylate + CO2 (R08165, EC 2.2.1.9). Catalysed by 2-succinyl-5-enolpyruvyl-6-hydroxy-3-cyclohexene-1-carboxylate synthase: GV66_11460, GV66_12745.
3. 2-Succinyl-5-enolpyruvyl-6-hydroxy-3-cyclohexene-1-carboxylate => (1R,6R)-6-Hydroxy-2-succinylcyclohexa-2,4-diene-1-carboxylate. Reaction R08166. No gene is listed for this step.
4. (1R,6R)-6-Hydroxy-2-succinylcyclohexa-2,4-diene-1-carboxylate => 2-Succinylbenzoate. 2-Succinylbenzoate + H2O <=> (1R,6R)-6-Hydroxy-2-succinylcyclohexa-2,4-diene-1-carboxylate (R04031, EC 4.2.1.113). Catalysed by o-succinylbenzoate synthase: GV66_12730.
5. 2-Succinylbenzoate => 2-Succinylbenzoyl-CoA. ATP + 2-Succinylbenzoate + CoA <=> AMP + Diphosphate + 2-Succinylbenzoyl-CoA (R04030, EC 6.2.1.26). Catalysed by o-succinylbenzoate---CoA ligase: GV66_12725.
6. 2-Succinylbenzoyl-CoA => 1,4-Dihydroxy-2-naphthoyl-CoA. 2-Succinylbenzoyl-CoA <=> 1,4-Dihydroxy-2-naphthoyl-CoA + H2O (R07263, EC 4.1.3.36). Catalysed by naphthoate synthase: GV66_12740.
7. 1,4-Dihydroxy-2-naphthoyl-CoA => 1,4-Dihydroxy-2-naphthoate. Reaction R07262. No gene is listed for this step.
8. 1,4-Dihydroxy-2-naphthoate + all-trans-Polyprenyl diphosphate => Demethylmenaquinol. all-trans-Polyprenyl diphosphate + 1,4-Dihydroxy-2-naphthoate <=> Demethylmenaquinol + Diphosphate + CO2 (R10757, EC 2.5.1.74). Catalysed by 1,4-dihydroxy-2-naphthoate polyprenyltransferase: GV66_08490.
9. Demethylmenaquinol => Menaquinol. Demethylmenaquinol + S-Adenosyl-L-methionine <=> Menaquinol + S-Adenosyl-L-homocysteine (R09736, EC 2.1.1.163). Catalysed by demethylmenaquinone methyltransferase / 2-methoxy-6-polyprenyl-1,4-benzoquinol methylase: GV66_13580.

[Pyridoxal phosphate biosynthesis, erythrose-4P => pyridoxal-P (module M00124, partly present)]
1. D-Erythrose 4-phosphate <=> 4-Phospho-D-erythronate. Reaction R01825. No gene is listed for this step.
2. 4-Phospho-D-erythronate <=> 2-Oxo-3-hydroxy-4-phosphobutanoate. 4-Phospho-D-erythronate + NAD+ <=> 2-Oxo-3-hydroxy-4-phosphobutanoate + NADH + H+ (R04210, EC 1.1.1.290). Catalysed by erythronate-4-phosphate dehydrogenase: GV66_06460.
3. 2-Oxo-3-hydroxy-4-phosphobutanoate <=> O-Phospho-4-hydroxy-L-threonine. O-Phospho-4-hydroxy-L-threonine + 2-Oxoglutarate <=> 2-Oxo-3-hydroxy-4-phosphobutanoate + L-Glutamate (R05085, EC 2.6.1.52). Catalysed by phosphoserine aminotransferase: GV66_17475.
4. O-Phospho-4-hydroxy-L-threonine => 2-Amino-3-oxo-4-phosphonooxybutyrate. Reaction R05681. No gene is listed for this step.
5. 2-Amino-3-oxo-4-phosphonooxybutyrate => 3-Amino-2-oxopropyl phosphate. Reaction R07406. No gene is listed for this step.
6. 3-Amino-2-oxopropyl phosphate => Pyridoxine phosphate. 3-Amino-2-oxopropyl phosphate + 1-Deoxy-D-xylulose 5-phosphate <=> Pyridoxine phosphate + Orthophosphate + 2 H2O (R05838, EC 2.6.99.2). Catalysed by pyridoxine 5-phosphate synthase: GV66_02590.
7. Pyridoxine phosphate => Pyridoxal phosphate. Pyridoxine phosphate + Oxygen <=> Hydrogen peroxide + Pyridoxal phosphate (R00278, EC 1.4.3.5). Catalysed by pyridoxamine 5'-phosphate oxidase: GV66_15415.

[Further reactions]
- Sirohydrochlorin => Cobalt-sirohydrochlorin. Sirohydrochlorin + Cobalt ion <=> Cobalt-sirohydrochlorin + 2 H+ (R05807, EC 4.99.1.3). Catalysed by sirohydrochlorin cobaltochelatase: GV66_16995.
- Cobalt-sirohydrochlorin => Cobalt-factor III. Cobalt-sirohydrochlorin + S-Adenosyl-L-methionine <=> Cobalt-factor III + S-Adenosyl-L-homocysteine (R05808, EC 2.1.1.151). Catalysed by precorrin-2/cobalt-factor-2 C20-methyltransferase: GV66_16835.
- Cobalt-precorrin 5B => Cobalt-precorrin 6. Cobalt-precorrin 5B + S-Adenosyl-L-methionine <=> Cobalt-precorrin 6 + S-Adenosyl-L-homocysteine (R07773, EC 2.1.1.195). Catalysed by cobalt-precorrin-5B (C1)-methyltransferase: GV66_16855.
- Cobalt-dihydro-precorrin 6 => Cobalt-precorrin 7. Cobalt-dihydro-precorrin 6 + S-Adenosyl-L-methionine <=> Cobalt-precorrin 7 + S-Adenosyl-L-homocysteine + CO2 (R07774, EC 2.1.1.196). Catalysed by precorrin-6B C5,15-methyltransferase / cobalt-precorrin-6B C5,C15-methyltransferase: GV66_16865.
- Cobalt-precorrin 7 => Cobalt-precorrin 8. Cobalt-precorrin 7 + S-Adenosyl-L-methionine <=> Cobalt-precorrin 8 + S-Adenosyl-L-homocysteine (R07775, EC 2.1.1.289). Catalysed by precorrin-6B C5,15-methyltransferase / cobalt-precorrin-6B C5,C15-methyltransferase: GV66_16865.
- Cobyrinate => Cob(II)yrinate a,c diamide. Cobyrinate + 2 L-Glutamine + 2 ATP + 2 H2O <=> Cob(II)yrinate a,c diamide + 2 L-Glutamate + 2 ADP + 2 Orthophosphate (R05815, EC 6.3.5.11). Catalysed by cobyrinic acid a,c-diamide synthase: GV66_17025.
- Precorrin 2 => Precorrin 3A. S-Adenosyl-L-methionine + Precorrin 2 <=> S-Adenosyl-L-homocysteine + Precorrin 3A + H+ (R03948, EC 2.1.1.130). Catalysed by precorrin-2/cobalt-factor-2 C20-methyltransferase: GV66_16835.
- Precorrin 6Y => Precorrin 8X. 2 S-Adenosyl-L-methionine + Precorrin 6Y <=> 2 S-Adenosyl-L-homocysteine + Precorrin 8X + CO2 (R05149, EC 2.1.1.132). Catalysed by precorrin-6B C5,15-methyltransferase / cobalt-precorrin-6B C5,C15-methyltransferase: GV66_16865.
- Hydrogenobyrinate => Hydrogenobyrinate a,c diamide. Hydrogenobyrinate + 2 L-Glutamine + 2 ATP + 2 H2O <=> Hydrogenobyrinate a,c diamide + 2 Orthophosphate + 2 L-Glutamate + 2 ADP (R05224, EC 6.3.5.9). Catalysed by cobyrinic acid a,c-diamide synthase: GV66_17025.
- Hydrogenobyrinate a,c diamide => Cob(II)yrinate a,c diamide. Hydrogenobyrinate a,c diamide + Cobalt ion + ATP + H2O <=> Cob(II)yrinate a,c diamide + Orthophosphate + ADP + H+ (R05227, EC 6.6.1.2). Catalysed by cobaltochelatase CobN: GV66_11110.
- L-Glutamate => L-Glutamyl-tRNA(Glu). tRNA(Glu) + L-Glutamate + ATP <=> L-Glutamyl-tRNA(Glu) + Diphosphate + AMP (R05578, EC 6.1.1.17). Catalysed by glutamyl-tRNA synthetase: GV66_07850.
- Hydroxymethylbilane => Uroporphyrinogen III. Hydroxymethylbilane <=> Uroporphyrinogen III + H2O (R03165, EC 4.2.1.75). Catalysed by uroporphyrinogen-III synthase: GV66_05680.
- Uroporphyrinogen III => Coproporphyrinogen III. Uroporphyrinogen III <=> Coproporphyrinogen III + 4 CO2 (R03197, EC 4.1.1.37). Catalysed by uroporphyrinogen decarboxylase: GV66_15595.
- 2-Methoxy-6-all-trans-polyprenyl-1,4-benzoquinol => 5-Methoxy-2-methyl-3-(all-trans-polyprenyl)benzene-1,4-diol. S-Adenosyl-L-methionine + 2-Methoxy-6-all-trans-polyprenyl-1,4-benzoquinol <=> S-Adenosyl-L-homocysteine + 5-Methoxy-2-methyl-3-(all-trans-polyprenyl)benzene-1,4-diol (R09737, EC 2.1.1.201). Catalysed by demethylmenaquinone methyltransferase / 2-methoxy-6-polyprenyl-1,4-benzoquinol methylase: GV66_13580.
- D-Fructose 6-phosphate => D-Mannose 6-phosphate. D-Mannose 6-phosphate <=> D-Fructose 6-phosphate (R00772, EC 5.3.1.8). Catalysed by mannose-6-phosphate isomerase: GV66_08800.
- UDP-glucose => UDP-glucuronate. UDP-glucose + H2O + 2 NAD+ <=> UDP-glucuronate + 2 NADH + 2 H+ (R00286, EC 1.1.1.22). Catalysed by UDPglucose 6-dehydrogenase: GV66_17090.
- Thiamin monophosphate => Thiamine. Thiamin monophosphate + H2O <=> Thiamine + Orthophosphate (R02135, EC 3.1.3.1). Catalysed by alkaline phosphatase: GV66_08010.
- Thiamine => Thiamin diphosphate. ATP + Thiamine <=> AMP + Thiamin diphosphate (R00619, EC 2.7.6.2). Catalysed by thiamine pyrophosphokinase: GV66_18920.
- GTP => (8S)-3',8-Cyclo-7,8-dihydroguanosine 5'-triphosphate. GTP + S-Adenosyl-L-methionine + Reduced acceptor <=> (8S)-3',8-Cyclo-7,8-dihydroguanosine 5'-triphosphate + 5'-Deoxyadenosine + L-Methionine + Acceptor (R09394, EC 4.1.99.22). Catalysed by GTP 3',8-cyclase: GV66_08065.
- 8-Amino-7-(carboxyamino)nonanoate => Dethiobiotin. 8-Amino-7-(carboxyamino)nonanoate + ATP <=> Dethiobiotin + ADP + Orthophosphate (R12934, EC 6.3.3.3). Catalysed by dethiobiotin synthetase: GV66_15205.
- Chorismate => 4-Amino-4-deoxychorismate. Chorismate + L-Glutamine <=> 4-Amino-4-deoxychorismate + L-Glutamate (R01716, EC 2.6.1.85). Catalysed by para-aminobenzoate synthetase component I: GV66_11675.
- 4-Amino-4-deoxychorismate => 4-Aminobenzoate. 4-Amino-4-deoxychorismate <=> 4-Aminobenzoate + Pyruvate (R05553, EC 4.1.3.38). Catalysed by 4-amino-4-deoxychorismate lyase: GV66_11680.
- GTP => 7,8-Dihydroneopterin 3'-triphosphate. GTP + H2O <=> 7,8-Dihydroneopterin 3'-triphosphate + Formate (R00424, EC 3.5.4.16). Catalysed by GTP cyclohydrolase IA: GV66_02525.
- 7,8-Dihydroneopterin 3'-triphosphate => 6-Pyruvoyltetrahydropterin. 7,8-Dihydroneopterin 3'-triphosphate <=> 6-Pyruvoyltetrahydropterin + Triphosphate (R04286, EC 4.2.3.12). Catalysed by 6-pyruvoyltetrahydropterin/6-carboxytetrahydropterin synthase: GV66_10725.
- 4-Methyl-5-(2-phosphooxyethyl)thiazole + 4-Amino-5-hydroxymethyl-2-methylpyrimidine diphosphate => Thiamin monophosphate. 4-Amino-5-hydroxymethyl-2-methylpyrimidine diphosphate + 4-Methyl-5-(2-phosphooxyethyl)thiazole <=> Diphosphate + Thiamin monophosphate (R03223, EC 2.5.1.3). Catalysed by thiamine-phosphate pyrophosphorylase: GV66_18355, GV66_18400.
- NAD+ => NADP+. ATP + NAD+ <=> ADP + NADP+ (R00104, EC 2.7.1.23). Catalysed by NAD+ kinase: GV66_02595.
- Dihydrofolate <=> Folate. Dihydrofolate + NAD+ <=> Folate + NADH + H+ (R02235, EC 1.5.1.3). Catalysed by dihydrofolate reductase: GV66_10030.
- Folate => Tetrahydrofolate. Tetrahydrofolate + 2 NAD+ <=> Folate + 2 NADH + 2 H+ (R00937, EC 1.5.1.3). Catalysed by dihydrofolate reductase: GV66_10030.
- Tetrahydrofolate <=> THF-L-glutamate. ATP + Tetrahydrofolate + L-Glutamate <=> ADP + Orthophosphate + THF-L-glutamate (R00942, EC 6.3.2.17). Catalysed by dihydrofolate synthase / folylpolyglutamate synthase: GV66_12120.
- Folate => Tetrahydrofolate. Tetrahydrofolate + 2 NADP+ <=> Folate + 2 NADPH + 2 H+ (R00940, EC 1.5.1.3). Catalysed by dihydrofolate reductase: GV66_10030.
- Dihydrofolate <=> Folate. Dihydrofolate + NADP+ <=> Folate + NADPH + H+ (R02236, EC 1.5.1.3). Catalysed by dihydrofolate reductase: GV66_10030.
- 4-Amino-5-hydroxymethyl-2-methylpyrimidine => 4-Amino-2-methyl-5-(phosphooxymethyl)pyrimidine. ATP + 4-Amino-5-hydroxymethyl-2-methylpyrimidine <=> ADP + 4-Amino-2-methyl-5-(phosphooxymethyl)pyrimidine (R03471, EC 2.7.1.49). Catalysed by hydroxymethylpyrimidine/phosphomethylpyrimidine kinase: GV66_21220.
- Enzyme N6-(dihydrolipoyl)lysine <=> Enzyme N6-(lipoyl)lysine. Enzyme N6-(dihydrolipoyl)lysine + NAD+ <=> Enzyme N6-(lipoyl)lysine + NADH + H+ (R07618, EC 1.8.1.4). Catalysed by dihydrolipoyl dehydrogenase: GV66_06160, GV66_10520.
- Pyridoxal <=> Pyridoxal phosphate. ATP + Pyridoxal <=> ADP + Pyridoxal phosphate (R00174, EC 2.7.1.35). Catalysed by pyridoxine kinase: GV66_07565.
- L-Methionine => S-Adenosyl-L-methionine. Orthophosphate + Diphosphate + S-Adenosyl-L-methionine <=> ATP + L-Methionine + H2O (R00177, EC 2.5.1.6). Catalysed by S-adenosylmethionine synthetase: GV66_05695.
- Cob(I)alamin => Cobamide coenzyme. ATP + Cob(I)alamin <=> Triphosphate + Cobamide coenzyme (R01492, EC 2.5.1.17). Catalysed by cob(I)alamin adenosyltransferase: GV66_07815, GV66_17030.
- Pyridoxine <=> Pyridoxine phosphate. ATP + Pyridoxine <=> ADP + Pyridoxine phosphate (R01909, EC 2.7.1.35). Catalysed by pyridoxine kinase: GV66_07565.
- Octanoic acid => [Lipoyl-carrier protein E2]-N6-octanoyl-L-lysine. ATP + Octanoic acid + Lipoyl-carrier protein E2 <=> [Lipoyl-carrier protein E2]-N6-octanoyl-L-lysine + AMP + Diphosphate (R12429, EC 6.3.1.20). Catalysed by lipoate---protein ligase: GV66_10525.
- 7,8-Dihydrobiopterin => Tetrahydrobiopterin. Tetrahydrobiopterin + NADP+ <=> 7,8-Dihydrobiopterin + NADPH + H+ (R11765, EC 1.5.1.3). Catalysed by dihydrofolate reductase: GV66_10030.
- THF-polyglutamate <=> THF-polyglutamate. ATP + THF-polyglutamate(n) + L-Glutamate <=> ADP + Orthophosphate + THF-polyglutamate(n+1) (R04241, EC 6.3.2.17). Catalysed by dihydrofolate synthase / folylpolyglutamate synthase: GV66_12120.

[Modules complete in this genome]
- Riboflavin biosynthesis, plants and bacteria, GTP => riboflavin/FMN/FAD (M00125)
- Tetrahydrofolate biosynthesis, GTP => THF (M00126)
- Adenine ribonucleotide biosynthesis, IMP => ADP,ATP (M00049)
- De novo pyrimidine biosynthesis, glutamine (+ PRPP) => UMP (M00051)
- Pyrimidine ribonucleotide biosynthesis, UMP => UDP/UTP,CDP/CTP (M00052)
- C1-unit interconversion, prokaryotes (M00140)
- NAD biosynthesis, aspartate => quinolinate => NAD (M00115)
- Pantothenate biosynthesis, valine/L-aspartate => pantothenate (M00119)
- Coenzyme A biosynthesis, pantothenate => CoA (M00120)
- Cobalamin biosynthesis, cobyrinate a,c-diamide => cobalamin (M00122)
- Biotin biosynthesis, pimeloyl-ACP/CoA => biotin (M00123)
- Pimeloyl-ACP biosynthesis, BioC-BioH pathway, malonyl-ACP => pimeloyl-ACP (M00572)
- Lipoic acid biosynthesis, plants and bacteria, octanoyl-ACP => dihydrolipoyl-E2/H (M00881)
